De Novo Triacylglycerol Biosynthesis TG(a-21:0/15:0/i-17:0) (SMP0110446, PW111489)

Organism: Bos taurus
Category: Metabolite Pathway / Metabolic
Propagated by homology from SMP0038003

Description
A triglyceride (TG, triacylglycerol, TAG, or triacylglyceride) is an ester derived from glycerol and three fatty acids. Triglycerides are the main constituents of body fat in humans and other animals, as well as vegetable fat. They are also present in the blood to enable the bidirectional transference of adipose fat and blood glucose from the liver, and are a major component of human skin oils (Wikipedia). De novo biosynthesis of triglycerides is also known as the phosphatidic acid pathway, and it is mainly associated with the liver and adipose tissue. All membrane-localized enzymes are coloured dark green in the image. First, dihydroxyacetone phosphate (or glycerone phosphate) from glycolysis is used by the cytosolic enzyme glycerol-3-phosphate dehydrogenase [NAD(+)] to synthesize sn-glycerol 3-phosphate. Second, the mitochondrial outer membrane enzyme glycerol-3-phosphate acyltransferase esterifies an acyl-group to the sn-1 position of sn-glycerol 3-phosphate to form 1-acyl-sn-glycerol 3-phosphate (lysophosphatidic acid or LPA). The next three steps are localized to the endoplasmic reticulum membrane. The enzyme 1-acyl-sn-glycerol-3-phosphate acyltransferase converts LPA into phosphatidic acid (1,2-diacyl-sn-glycerol 3-phosphate) by esterifying an acyl-group to the sn-2 position of the glycerol backbone. Next, magnesium-dependent phosphatidate phosphatase catalyzes the conversion of phosphatidic acid into diacylglycerol. Last, the enzyme diacylglycerol O-acyltransferase synthesizes triacylglycerol from diacylglycerol and a fatty acyl-CoA.

Proteins
Glycerol-3-phosphate dehydrogenase [NAD(+)], cytoplasmic (GPD1, Q5EA88); Dihydroxyacetone phosphate acyltransferase (GNPAT, A4IF87); Lipin 1 (LPIN1, E1BPE8); Diacylglycerol O-acyltransferase 1 (DGAT1, Q8MK44); 1-acyl-sn-glycerol-3-phosphate acyltransferase alpha (AGPAT1, Q95JH2)

Metabolites
Anteisoheneicosanoyl-CoA; Coenzyme A; DG(a-21:0/15:0/0:0); Dihydroxyacetone phosphate; Glycerol 3-phosphate; Hydrogen Ion; Isoheptadecanoyl-CoA; LPA(a-21:0/0:0); NAD; NADH; PA(a-21:0/15:0); Pentadecanoyl-CoA; Phosphate; TG(a-21:0/15:0/i-17:0); Water

Reactions
1. NADH + Dihydroxyacetone phosphate + Hydrogen Ion => NAD + Glycerol 3-phosphate; catalyst: Glycerol-3-phosphate dehydrogenase [NAD(+)], cytoplasmic (GPD1)
2. Anteisoheneicosanoyl-CoA + Glycerol 3-phosphate => Coenzyme A + LPA(a-21:0/0:0); catalyst: Dihydroxyacetone phosphate acyltransferase (GNPAT)
3. Transport: LPA(a-21:0/0:0) [Mitochondrial Outer Membrane] => LPA(a-21:0/0:0) [Endoplasmic Reticulum Membrane]
4. Pentadecanoyl-CoA + LPA(a-21:0/0:0) => Coenzyme A + PA(a-21:0/15:0); catalyst: 1-acyl-sn-glycerol-3-phosphate acyltransferase alpha (AGPAT1)
5. Water + PA(a-21:0/15:0) => DG(a-21:0/15:0/0:0) + Phosphate; catalyst: Lipin 1 (LPIN1)
6. DG(a-21:0/15:0/0:0) + Isoheptadecanoyl-CoA => Coenzyme A + TG(a-21:0/15:0/i-17:0); catalyst: Diacylglycerol O-acyltransferase 1 (DGAT1)

Linked pathways
Glycolysis via Dihydroxyacetone phosphate

References
PMID 8944226, PMID 16305752, PMID 11860120, PMID 19393038, PMID 11827942, PMID 12077321